Cardiolipin Biosynthesis CL(12:0/14:0/16:0/i-21:0) (SMP0189990)

Organism: Homo sapiens
Category: Metabolite Pathway / Metabolic

Reactions among these elements:
1. Dihydroxyacetone phosphate + NADH => Glycerol 3-phosphate + NAD; catalyst: Glycerol-3-phosphate dehydrogenase [NAD(+)], cytoplasmic (GPD1)
2. Lauroyl-CoA + Glycerol 3-phosphate => Coenzyme A + LysoPA(12:0/0:0); catalyst: Glycerol-3-phosphate acyltransferase (GPAM), glycerol-3-phosphate acyltransferase

Proteins:
Glycerol-3-phosphate dehydrogenase [NAD(+)], cytoplasmic (GPD1, P21695); 1-Acyl-sn-glycerol-3-phosphate acyltransferase epsilon (AGPAT5, Q9NUQ2); Phosphatidate cytidylyltransferase 2 (CDS2, O95674); CDP-diacylglycerol--glycerol-3-phosphate 3-phosphatidyltransferase, mitochondrial (PGS1, Q32NB8); Phosphatidylglycerophosphatase and protein-tyrosine phosphatase 1 (PTPMT1, Q8WUK0); Cardiolipin synthase (CRLS1, Q9UJA2); Glycerol-3-phosphate acyltransferase

Genes in the diagram:
GPAM

Metabolites:
CDP-DG(12:0/14:0); Coenzyme A; Cytidine monophosphate; Cytidine triphosphate; Dihydroxyacetone phosphate; Glycerol 3-phosphate; Hydrogen Ion; Lauroyl-CoA; LysoPA(12:0/0:0); NAD; NADH; PA(12:0/14:0); PG(16:0/16:0); PGP(12:0/14:0); Phosphate; Pyrophosphate; Tetradecanoyl-CoA ; Water

Summary:
Cardiolipin (CL) is an important component of the inner mitochondrial membrane where it constitutes about 20% of the total lipid composition. It is essential for the optimal function of numerous enzymes that are involved in mitochondrial energy metabolism (Wikipedia). Cardiolipin biosynthesis occurs mainly in the mitochondria, but there also exists an alternative synthesis route for CDP-diacylglycerol that takes place in the endoplasmic reticulum. This second route may supplement this pathway. All membrane-localized enzymes are coloured dark green in the image. First, dihydroxyacetone phosphate (or glycerone phosphate) from glycolysis is used by the cytosolic enzyme glycerol-3-phosphate dehydrogenase [NAD(+)] to synthesize sn-glycerol 3-phosphate. Second, the mitochondrial outer membrane enzyme glycerol-3-phosphate acyltransferase esterifies an acyl-group to the sn-1 position of sn-glycerol 3-phosphate to form 1-acyl-sn-glycerol 3-phosphate (lysophosphatidic acid or LPA). Third, the enzyme 1-acyl-sn-glycerol-3-phosphate acyltransferase converts LPA into phosphatidic acid (PA or 1,2-diacyl-sn-glycerol 3-phosphate) by esterifying an acyl-group to the sn-2 position of the glycerol backbone. PA is then transferred to the inner mitochondrial membrane to continue cardiolipin synthesis. Fourth, magnesium-dependent phosphatidate cytidylyltransferase catalyzes the conversion of PA into CDP-diacylglycerol. Fifth, CDP-diacylglycerol--glycerol-3-phosphate 3-phosphatidyltransferase synthesizes phosphatidylglycerophosphate (PGP). Sixth, phosphatidylglycerophosphatase and protein-tyrosine phosphatase dephosphorylates PGP to form phosphatidylglycerol (PG). Last, cardiolipin synthase catalyzes the synthesis of cardiolipin by transferring a phosphatidyl group from a second CDP-diacylglycerol to PG. It requires a divalent metal cation cofactor.

References:
PMID 16678169, PMID 21173190, PMID 22409430, PMID 16460752, PMID 24549054, PMID 7772607, PMID 14702039, PMID 17974005